One subsystem of Path2Models BMID000000142083, a genome-scale metabolic model of Bacillus megaterium WSH-002: 24 reactions and 19 genes.
The model assigns no subsystems; reactions are grouped by the KEGG pathway of their KEGG reaction, so a group may be only a fragment of its pathway. Arrows are two-way because the pipeline did not curate directions.

reaction | equation | compartment | EC | gene rule | PMID
alpha-D-Glucose 1-phosphate 1,6-phosphomutase | alpha-D-glucose 6-phosphate(2-) <-> alpha-D-glucose 1-phosphate(2-) | intracellular | 5.4.2.10, 5.4.2.2, 5.4.2.5, 5.4.2.6, 5.4.2.8 | BMWSH_4109 or BMWSH_4698 | -
UTP:alpha-D-glucose-1-phosphate uridylyltransferase | H(+) + diphosphate(3-) + UDP-D-glucose(2-) <-> H(+) + UTP (3-) + alpha-D-glucose 1-phosphate(2-) | intracellular | 2.7.7.9 | BMWSH_0148 or BMWSH_3139 or BMWSH_3719 | -
UDP-glucose:alpha-D-galactose-1-phosphate uridylyltransferase | alpha-D-galactose 1-phosphate(2-) + UDP-D-glucose(2-) <-> alpha-D-glucose 1-phosphate(2-) + UDP-alpha-D-galactose | intracellular | 2.7.7.12 | BMWSH_4566 | -
UDP-glucose 4-epimerase | UDP-D-glucose(2-) <-> UDP-alpha-D-galactose | intracellular | 5.1.3.2 | BMWSH_4205 or BMWSH_p10054 | -
UTP:alpha-D-galactose-1-phosphate uridylyltransferase | H(+) + diphosphate(3-) + UDP-alpha-D-galactose <-> H(+) + UTP (3-) + alpha-D-galactose 1-phosphate(2-) | intracellular | 2.7.7.10 | BMWSH_4566 | -
ATP:D-galactose 1-phosphotransferase | H(+) + alpha-D-galactose 1-phosphate(2-) + ADP <-> ATP + D-galactopyranose | intracellular | 2.7.1.6 | BMWSH_4567 | -
R03634 | raffinose + D-galactopyranose <-> stachyose + H2O | intracellular | 3.2.1.22 | BMWSH_2447 or BMWSH_4786 | -
Stachyose fructohydrolase | stachyose + H2O <-> beta-D-fructofuranose + manninotriose | intracellular | 3.2.1.26 | BMWSH_1363 or BMWSH_3642 | -
R05549 | melibiose + D-galactopyranose <-> manninotriose + H2O | intracellular | 3.2.1.22 | BMWSH_2447 or BMWSH_4786 | -
sucrose glucohydrolase | sucrose + H2O <-> beta-D-fructofuranose + D-glucopyranose | intracellular | 3.2.1.10, 3.2.1.20, 3.2.1.26, 3.2.1.48 | BMWSH_1557 or BMWSH_1764 or BMWSH_3792 | -
Raffinose fructohydrolase | H2O + raffinose <-> melibiose + beta-D-fructofuranose | intracellular | 3.2.1.26 | BMWSH_1363 or BMWSH_3642 | -
melibiose galactohydrolase | melibiose + H2O <-> D-glucopyranose + D-galactopyranose | intracellular | 3.2.1.20, 3.2.1.22 | BMWSH_2447 or BMWSH_4786 | -
Raffinose galactohydrolase | H2O + raffinose <-> sucrose + D-galactopyranose | intracellular | 3.2.1.22 | BMWSH_2447 or BMWSH_4786 | -
Galactosylglycerol galactohydrolase | H2O + 3-beta-D-galactosyl-sn-glycerol <-> alditol + D-galactopyranose | intracellular | 3.2.1.22 | BMWSH_2447 or BMWSH_4786 | -
Epimelibiose galactohydrolase | H2O + Epimelibiose <-> D-mannopyranose + D-galactopyranose | intracellular | 3.2.1.22 | BMWSH_2447 or BMWSH_4786 | -
Melibiitol galactohydrolase | H2O + 1-O-β-D-glucopyranosyl-D-mannitol <-> D-glucitol + D-galactopyranose | intracellular | 3.2.1.22 | BMWSH_2447 or BMWSH_4786 | -
3-O-alpha-D-Galactosyl-1D-myo-inositol galactohydrolase | H2O + alpha-D-galactosyl-(1->3)-1D-myo-inositol <-> myo-inositol + D-galactopyranose | intracellular | 3.2.1.22 | BMWSH_2447 or BMWSH_4786 | -
Galactan galactohydrolase | H2O + galactan <-> galactan + D-galactopyranose | intracellular | 3.2.1.23 | BMWSH_3355 | -
UTP:D-Tagatose 6-phosphate 1-phosphotransferase | 2 H(+) + D-tagatose 1,6-bisphosphate + UDP <-> UTP (3-) + D-tagatofuranose 6-phosphate(2-) | intracellular | 2.7.1.11 | BMWSH_1235 | -
ATP:D-tagatose-6-phosphate 1-phosphotransferase | H(+) + D-tagatose 1,6-bisphosphate + ADP <-> ATP + D-tagatofuranose 6-phosphate(2-) | intracellular | 2.7.1.11, 2.7.1.144, 2.7.1.145, 2.7.1.56 | BMWSH_1235 | -
CTP:D-Tagatose 6-phosphate 1-phosphotransferase | 2 H(+) + D-tagatose 1,6-bisphosphate + CDP <-> CTP(3-) + D-tagatofuranose 6-phosphate(2-) | intracellular | 2.7.1.11 | BMWSH_1235 | -
ITP:D-Tagatose 6-phosphate 1-phosphotransferase | 2 H(+) + D-tagatose 1,6-bisphosphate + IDP <-> ITP(3-) + D-tagatofuranose 6-phosphate(2-) | intracellular | 2.7.1.11 | BMWSH_1235 | -
ATP:alpha-D-glucose 6-phosphotransferase | H(+) + alpha-D-glucose 6-phosphate(2-) + ADP <-> ATP + alpha-D-glucose | intracellular | 2.7.1.1, 2.7.1.2 | BMWSH_0734 | -
alpha-D-Glucose 6-phosphate phosphohydrolase | H2O + alpha-D-glucose 6-phosphate(2-) <-> phosphate + alpha-D-glucose | intracellular | 3.1.3.9 | BMWSH_0734 | -

Subsystem: Galactose metabolism